Benzoate degradation in Streptococcus ratti
Subsystem of 1341.5 (emmamglass/ProbioticsAndWomensHealth), a genome-scale metabolic model of Streptococcus ratti. It holds 6 reactions and 8 genes.
The model file names no subsystems; reactions are grouped by the subsystem or pathway that their identifiers have in BiGG, VMH, KEGG or MetaCyc, so a group may be only a fragment of its pathway.
Gene identifiers with a prefix, such as srat:FY406_08505, appear to be sequence matches in KEGG and can belong to other species.

1. 4-Carboxymuconolactone carboxy-lyase (rxn02483_c), EC 4.1.1.44
   4-Carboxymuconolactone + H+ -> CO2 + 3-oxoadipate-enol-lactone  (cytosol)
   Genes: srat:FY406_08505 or parc:CI960_07510 or arf:AR1Y2_2158

2. 4-Carboxymethylbut-3-en-4-olide enol-lactonohydrolase (rxn02144_c), EC 3.1.1.24
   3-oxoadipate-enol-lactone + H2O <-> 3-Oxoadipate + H+  (cytosol)
   Genes: seqi:A6J79_05725 or tpyo:X956_01510 or sphp:LH20_03890

3. Catechol:oxygen 2,3-oxidoreductase(decyclizing) (rxn00587_c), EC 1.13.11.2
   Catechol + O2 -> 2-Hydroxymuconic semialdehyde + H+  (cytosol)
   Genes: ecas:ECBG_01523

4. 2-Hydroxymuconate-Semialdehyde Formylhydrolase (rxn01896_c), EC 3.7.1.9
   H2O + 2-Hydroxymuconic semialdehyde -> Formate + H+ + Oxopent-4-enoate  (cytosol)

5. 2,3-dihydroxybenzenesulfonate 2,3-dioxygenase (rxn07602_c), EC 1.13.11.2
   3-Sulfocatechol + H2O + O2 -> 2 H+ + Sulfite + 2-Hydroxymuconate  (cytosol)
   Genes: ecas:ECBG_01523

6. 4-oxalocrotonate tautomerase (rxn02788_c), EC 5.3.2.-, 5.3.2.6
   2-Hydroxymuconate <-> 4-Oxalocrotonate  (cytosol)
   Genes: srat:FY406_08975

Genes: seqi:A6J79_05725, tpyo:X956_01510, sphp:LH20_03890, srat:FY406_08505, parc:CI960_07510, arf:AR1Y2_2158, srat:FY406_08975, ecas:ECBG_01523